Vitamin B2 metabolism in Bifidobacterium breve 2L
Subsystem of AGORA2 Bifidobacterium breve 2L, a genome-scale metabolic model of Bifidobacterium breve 2L, version 2.01. It holds 5 reactions and 5 genes.

- 4 Fe2+ + 4 H+ + O2 -> 4 Fe3+ + 2 H2O in the cytosol. Ferroxidase (EC 1.16.3.1), encoded by B2L_RS04620.
- ATP + GTP -> AMP + Guanosine 3-diphosphate 5-triphosphate + H+ in the cytosol. GTP diphosphokinase (EC 2.7.6.5), encoded by B2L_RS00635 or B2L_RS00490.
- H2O + NMN -> phosphate + N-Ribosylnicotinamide in the cytosol. 5-Nucleotidase (dTMP) (EC 3.1.3.35, 3.1.3.5, 3.1.3.89), encoded by B2L_RS06365.
- ATP + Riboflavin -> ADP + FMN + H+ in the cytosol. Riboflavin Kinase (EC 2.7.1.26), encoded by B2L_RS07460 and B2L_RS07460.
- ATP + FMN + H+ -> FAD + Diphosphate in the cytosol. FMN Adenylyltransferase (EC 2.7.7.2), encoded by B2L_RS07460 and B2L_RS07460.